Pathway: Riboflavin metabolism - Klebsiella pneumoniae JM45
KEGG pathway kpj00740
Organism: Klebsiella pneumoniae JM45 (Prokaryotes > Bacteria > Enterobacteria > Klebsiella)
Genes are placed on KEGG's reference pathway by orthology. The organism may not use every step.
Class: Metabolism > Metabolism of cofactors and vitamins

[Riboflavin biosynthesis, plants and bacteria, GTP => riboflavin/FMN/FAD (module M00125, complete in this genome)]
1) GTP => 2,5-Diamino-6-(5-phospho-D-ribosylamino)pyrimidin-4(3H)-one. GTP + 4 H2O <=> Formate + 2,5-Diamino-6-(5-phospho-D-ribosylamino)pyrimidin-4(3H)-one + 2 Orthophosphate (R00425, EC 3.5.4.25). Catalysed by GTP cyclohydrolase II: N559_3002.
2) 2,5-Diamino-6-(5-phospho-D-ribosylamino)pyrimidin-4(3H)-one => 5-Amino-6-(5'-phosphoribosylamino)uracil. 2,5-Diamino-6-(5-phospho-D-ribosylamino)pyrimidin-4(3H)-one + H2O <=> 5-Amino-6-(5'-phosphoribosylamino)uracil + Ammonia (R03459, EC 3.5.4.26). Catalysed by diaminohydroxyphosphoribosylaminopyrimidine deaminase / 5-amino-6-(5-phosphoribosylamino)uracil reductase: N559_4042.
3) 5-Amino-6-(5'-phosphoribosylamino)uracil => 5-Amino-6-(5'-phospho-D-ribitylamino)uracil. 5-Amino-6-(5'-phospho-D-ribitylamino)uracil + NADP+ <=> 5-Amino-6-(5'-phosphoribosylamino)uracil + NADPH + H+ (R03458, EC 1.1.1.193). Catalysed by diaminohydroxyphosphoribosylaminopyrimidine deaminase / 5-amino-6-(5-phosphoribosylamino)uracil reductase: N559_4042.
4) 5-Amino-6-(5'-phospho-D-ribitylamino)uracil => 5-Amino-6-(1-D-ribitylamino)uracil. 5-Amino-6-(5'-phospho-D-ribitylamino)uracil + H2O <=> 5-Amino-6-(1-D-ribitylamino)uracil + Orthophosphate (R07280, EC 3.1.3.104). Catalysed by FMN hydrolase / 5-amino-6-(5-phospho-D-ribitylamino)uracil phosphatase: N559_3454; FMN hydrolase / 5-amino-6-(5-phospho-D-ribitylamino)uracil phosphatase: N559_4978.
5) New starting compound: D-Ribulose 5-phosphate => L-3,4-Dihydroxybutan-2-one 4-phosphate. D-Ribulose 5-phosphate <=> L-3,4-Dihydroxybutan-2-one 4-phosphate + Formate (R07281, EC 4.1.99.12). Catalysed by 3,4-dihydroxy 2-butanone 4-phosphate synthase: N559_0726.
6) 5-Amino-6-(1-D-ribitylamino)uracil + L-3,4-Dihydroxybutan-2-one 4-phosphate => 6,7-Dimethyl-8-(D-ribityl)lumazine. 5-Amino-6-(1-D-ribitylamino)uracil + L-3,4-Dihydroxybutan-2-one 4-phosphate <=> 6,7-Dimethyl-8-(D-ribityl)lumazine + 2 H2O + Orthophosphate (R04457, EC 2.5.1.78). Catalysed by 6,7-dimethyl-8-ribityllumazine synthase: N559_4041.
7) 6,7-Dimethyl-8-(D-ribityl)lumazine => Riboflavin. 2 6,7-Dimethyl-8-(D-ribityl)lumazine <=> Riboflavin + 5-Amino-6-(1-D-ribitylamino)uracil (R00066, EC 2.5.1.9). Catalysed by riboflavin synthase: N559_2286.
8) Riboflavin => FMN. ATP + Riboflavin <=> ADP + FMN (R00549, EC 2.7.1.26). Catalysed by riboflavin kinase / FMN adenylyltransferase: N559_4413.
9) FMN => FAD. ATP + FMN <=> Diphosphate + FAD (R00161, EC 2.7.7.2). Catalysed by riboflavin kinase / FMN adenylyltransferase: N559_4413.

[Further reactions]
- FMN => Riboflavin. FMN + H2O <=> Riboflavin + Orthophosphate (R00548, EC 3.1.3.102, 3.1.3.2). Catalysed by 4-phytase / acid phosphatase: N559_3698; acid phosphatase (class B): N559_4856; acid phosphatase (class A): N559_3076; FMN hydrolase / 5-amino-6-(5-phospho-D-ribitylamino)uracil phosphatase: N559_3454; FMN hydrolase / 5-amino-6-(5-phospho-D-ribitylamino)uracil phosphatase: N559_4978.
- Riboflavin => Reduced riboflavin. Reduced riboflavin + NADP+ <=> Riboflavin + NADPH + H+ (R05707, EC 1.5.1.41). Catalysed by NAD(P)H-flavin reductase: N559_4950.
- FMN => Reduced FMN. Reduced FMN + NAD+ <=> FMN + NADH + H+ (R05705, EC 1.5.1.36, 1.5.1.41). Catalysed by flavin reductase (NADH): N559_4517; NAD(P)H-flavin reductase: N559_4950.
- Dimethylallyl phosphate + Reduced FMN => Prenylated FMNH2. Dimethylallyl phosphate + Reduced FMN <=> Prenylated FMNH2 + Orthophosphate (R11225, EC 2.5.1.129). Catalysed by flavin prenyltransferase: N559_1136, N559_1550.
- FMN => Reduced FMN. Reduced FMN + NADP+ <=> FMN + NADPH + H+ (R05706, EC 1.5.1.38). Catalysed by FMN reductase: N559_3308.
- Riboflavin => Reduced riboflavin. Reduced riboflavin + NAD+ <=> Riboflavin + NADH + H+ (R09750, EC 1.5.1.36, 1.5.1.41). Catalysed by flavin reductase (NADH): N559_4517; NAD(P)H-flavin reductase: N559_4950.
- FAD => FADH2. FADH2 + NAD+ <=> FAD + NADH + H+ (R09748, EC 1.5.1.36). Catalysed by flavin reductase (NADH): N559_4517.
- Dimethylallyl diphosphate => Dimethylallyl phosphate. Dimethylallyl diphosphate + H2O <=> Dimethylallyl phosphate + Orthophosphate (R12896, EC 3.6.1.-). Catalysed by ADP-ribose diphosphatase: N559_0118, N559_0732; phosphatase NudJ: N559_3153.
- Prenol => Dimethylallyl phosphate. Prenol + ATP <=> Dimethylallyl phosphate + ADP (R12897, EC 2.7.1.-). Catalysed by hydroxyethylthiazole kinase: N559_1708.

[Modules complete in this genome]
- Riboflavin biosynthesis, plants and bacteria, GTP => riboflavin/FMN/FAD (M00125)
